De Novo Triacylglycerol Biosynthesis TG(20:5(5Z,8Z,11Z,14Z,17Z)/22:2(13Z,16Z)/22:6(4Z,7Z,10Z,13Z,16Z,19Z)) (SMP0026061, PW026936)

Organism: Homo sapiens
Category: Metabolic

Steps
1. NADH + Dihydroxyacetone phosphate + Hydrogen Ion => NAD + Glycerol 3-phosphate; catalyst: Glycerol-3-phosphate dehydrogenase [NAD(+)], cytoplasmic (GPD1)
2. Eicosapentaenoyl-CoA + Glycerol 3-phosphate => Coenzyme A + LPA(20:5(5Z,8Z,11Z,14Z,17Z)/0:0); catalyst: Glycerol-3-phosphate acyltransferase 1, mitochondrial (GPAM)
3. Docosadienoyl-CoA + LPA(20:5(5Z,8Z,11Z,14Z,17Z)/0:0) => Coenzyme A + PA(20:5(5Z,8Z,11Z,14Z,17Z)/22:2(13Z,16Z)); catalyst: 1-acyl-sn-glycerol-3-phosphate acyltransferase alpha (AGPAT1)
4. Water + PA(20:5(5Z,8Z,11Z,14Z,17Z)/22:2(13Z,16Z)) => DG(20:5(5Z,8Z,11Z,14Z,17Z)/22:2(13Z,16Z)/0:0) + Phosphate; catalyst: Phosphatidate phosphatase LPIN1 (LPIN1)
5. DG(20:5(5Z,8Z,11Z,14Z,17Z)/22:2(13Z,16Z)/0:0) + Docosahexaenoyl-CoA => Coenzyme A + TG(20:5(5Z,8Z,11Z,14Z,17Z)/22:2(13Z,16Z)/22:6(4Z,7Z,10Z,13Z,16Z,19Z)); catalyst: Diacylglycerol O-acyltransferase 1 (DGAT1)

Linked pathways
Glycolysis via Dihydroxyacetone phosphate

Proteins
Glycerol-3-phosphate acyltransferase 1, mitochondrial (GPAM, Q9HCL2); Glycerol-3-phosphate dehydrogenase [NAD(+)], cytoplasmic (GPD1, P21695); 1-acyl-sn-glycerol-3-phosphate acyltransferase alpha (AGPAT1, Q99943); Diacylglycerol O-acyltransferase 1 (DGAT1, O75907); Phosphatidate phosphatase LPIN1 (LPIN1, Q14693)

Metabolites
Coenzyme A; DG(20:5(5Z,8Z,11Z,14Z,17Z)/22:2(13Z,16Z)/0:0); Dihydroxyacetone phosphate; Docosadienoyl-CoA; Docosahexaenoyl-CoA; Eicosapentaenoyl-CoA; Glycerol 3-phosphate; Hydrogen Ion; LPA(20:5(5Z,8Z,11Z,14Z,17Z)/0:0); NAD; NADH; PA(20:5(5Z,8Z,11Z,14Z,17Z)/22:2(13Z,16Z)); Phosphate; TG(20:5(5Z,8Z,11Z,14Z,17Z)/22:2(13Z,16Z)/22:6(4Z,7Z,10Z,13Z,16Z,19Z)); Water

Description
A triglyceride (TG, triacylglycerol, TAG, or triacylglyceride) is an ester derived from glycerol and three fatty acids. Triglycerides are the main constituents of body fat in humans and other animals, as well as vegetable fat. They are also present in the blood to enable the bidirectional transference of adipose fat and blood glucose from the liver, and are a major component of human skin oils. (Wikipedia) De novo biosynthesis of triglycerides is also known as the phosphatidic acid pathway, and it is mainly associated with the liver and adipose tissue. All membrane-localized enzymes are coloured dark green in the image. First, dihydroxyacetone phosphate (or glycerone phosphate) from glycolysis is used by the cytosolic enzyme glycerol-3-phosphate dehydrogenase [NAD(+)] to synthesize sn-glycerol 3-phosphate. Second, the mitochondrial outer membrane enzyme glycerol-3-phosphate acyltransferase esterifies an acyl-group to the sn-1 position of sn-glycerol 3-phosphate to form 1-acyl-sn-glycerol 3-phosphate (lysophosphatidic acid or LPA). The next three steps are localized to the endoplasmic reticulum membrane. The enzyme 1-acyl-sn-glycerol-3-phosphate acyltransferase converts LPA into phosphatidic acid (1,2-diacyl-sn-glycerol 3-phosphate) by esterifying an acyl-group to the sn-2 position of the glycerol backbone. Next, magnesium-dependent phosphatidate phosphatase catalyzes the conversion of phosphatidic acid into diacylglycerol. Last, the enzyme diacylglycerol O-acyltransferase synthesizes triacylglycerol from diacylglycerol and a fatty acyl-CoA.

References
PMID 18238778, PMID 21873652, PMID 16214399, PMID 8944226, PMID 24549054, PMID 7772607, PMID 14702039, PMID 17974005